Pathway: Folate biosynthesis - Vibrio parahaemolyticus BB22OP
KEGG pathway vpb00790
Organism: Vibrio parahaemolyticus BB22OP (Prokaryotes > Bacteria > other Gammaproteobacteria > Vibrio)
The steps and any description are KEGG's general ones. This genome's genes are matched to them by orthology.
Class: Metabolism > Metabolism of cofactors and vitamins

Tetrahydrofolate biosynthesis, GTP => THF (module M00126, complete in this genome)
1) GTP => Formamidopyrimidine nucleoside triphosphate. GTP + H2O <=> Formamidopyrimidine nucleoside triphosphate (R00428, EC 3.5.4.16). Catalysed by GTP cyclohydrolase IA: VPBB_A1069.
2) Formamidopyrimidine nucleoside triphosphate => 2,5-Diaminopyrimidine nucleoside triphosphate. Formamidopyrimidine nucleoside triphosphate + H2O <=> 2,5-Diaminopyrimidine nucleoside triphosphate + Formate (R05046, EC 3.5.4.16). Catalysed by GTP cyclohydrolase IA: VPBB_A1069.
3) 2,5-Diaminopyrimidine nucleoside triphosphate <=> 2,5-Diamino-6-(5'-triphosphoryl-3',4'-trihydroxy-2'-oxopentyl)-amino-4-oxopyrimidine (R05048, EC 3.5.4.16). Catalysed by GTP cyclohydrolase IA: VPBB_A1069.
4) 2,5-Diamino-6-(5'-triphosphoryl-3',4'-trihydroxy-2'-oxopentyl)-amino-4-oxopyrimidine => 7,8-Dihydroneopterin 3'-triphosphate. 7,8-Dihydroneopterin 3'-triphosphate + H2O <=> 2,5-Diamino-6-(5'-triphosphoryl-3',4'-trihydroxy-2'-oxopentyl)-amino-4-oxopyrimidine (R04639, EC 3.5.4.16). Catalysed by GTP cyclohydrolase IA: VPBB_A1069.
5) 7,8-Dihydroneopterin 3'-triphosphate => Dihydroneopterin phosphate. 7,8-Dihydroneopterin 3'-triphosphate + H2O <=> Dihydroneopterin phosphate + Diphosphate (R04638, EC 3.6.1.67). Catalysed by dihydroneopterin triphosphate diphosphatase: VPBB_A0698.
6) Dihydroneopterin phosphate => 7,8-Dihydroneopterin. Reaction R04621. No gene is listed for this step.
  Alternative to steps 5-6: 7,8-Dihydroneopterin 3'-triphosphate => 7,8-Dihydroneopterin. 7,8-Dihydroneopterin 3'-triphosphate + 3 H2O <=> 7,8-Dihydroneopterin + 3 Orthophosphate (R04620, EC 3.1.3.1). Catalysed by alkaline phosphatase: VPBB_1983, VPBB_A0977; alkaline phosphatase D: VPBB_1186.
7) 7,8-Dihydroneopterin => 6-(Hydroxymethyl)-7,8-dihydropterin. 7,8-Dihydroneopterin <=> Glycolaldehyde + 6-(Hydroxymethyl)-7,8-dihydropterin (R03504, EC 4.1.2.25). Catalysed by 7,8-dihydroneopterin aldolase/epimerase/oxygenase: VPBB_0394.
8) 6-(Hydroxymethyl)-7,8-dihydropterin => 6-Hydroxymethyl-7,8-dihydropterin diphosphate. ATP + 6-(Hydroxymethyl)-7,8-dihydropterin <=> AMP + 6-Hydroxymethyl-7,8-dihydropterin diphosphate (R03503, EC 2.7.6.3). Catalysed by 2-amino-4-hydroxy-6-hydroxymethyldihydropteridine diphosphokinase: VPBB_2329, VPBB_0395.
9) From the product of step 7: 6-(Hydroxymethyl)-7,8-dihydropterin => Dihydropteroate. 6-(Hydroxymethyl)-7,8-dihydropterin + 4-Aminobenzoate <=> Dihydropteroate + H2O (R03066, EC 2.5.1.15). Catalysed by dihydropteroate synthase: VPBB_2287.
10) From the product of step 8: 6-Hydroxymethyl-7,8-dihydropterin diphosphate => Dihydropteroate. 6-Hydroxymethyl-7,8-dihydropterin diphosphate + 4-Aminobenzoate <=> Diphosphate + Dihydropteroate (R03067, EC 2.5.1.15). Catalysed by dihydropteroate synthase: VPBB_2287.
11) Dihydropteroate => Dihydrofolate. ATP + Dihydropteroate + L-Glutamate <=> ADP + Orthophosphate + Dihydrofolate (R02237, EC 6.3.2.12, 6.3.2.17). Catalysed by dihydrofolate synthase / folylpolyglutamate synthase: VPBB_2007.
12) Dihydrofolate <=> Tetrahydrofolate. Tetrahydrofolate + NAD+ <=> Dihydrofolate + NADH + H+ (R00936, EC 1.5.1.3). Catalysed by dihydrofolate reductase: VPBB_0342. Alternatively: Tetrahydrofolate + NADP+ <=> Dihydrofolate + NADPH + H+ (R00939, EC 1.5.1.3). Catalysed by dihydrofolate reductase: VPBB_0342.

PreQ1 biosynthesis, GTP => 7-Aminomethyl-7-deazaguanine (module M00988, complete in this genome)
1) GTP => Formamidopyrimidine nucleoside triphosphate. Reaction R00428 (VPBB_A1069), as in step 1 of module M00126.
2) Formamidopyrimidine nucleoside triphosphate => 2,5-Diaminopyrimidine nucleoside triphosphate. Reaction R05046 (VPBB_A1069), as in step 2 of module M00126.
3) 2,5-Diaminopyrimidine nucleoside triphosphate => 2,5-Diamino-6-(5'-triphosphoryl-3',4'-trihydroxy-2'-oxopentyl)-amino-4-oxopyrimidine. Reaction R05048 (VPBB_A1069), as in step 3 of module M00126.
4) 2,5-Diamino-6-(5'-triphosphoryl-3',4'-trihydroxy-2'-oxopentyl)-amino-4-oxopyrimidine => 7,8-Dihydroneopterin 3'-triphosphate. Reaction R04639 (VPBB_A1069), as in step 4 of module M00126.
5) 7,8-Dihydroneopterin 3'-triphosphate => 6-Carboxy-5,6,7,8-tetrahydropterin. 7,8-Dihydroneopterin 3'-triphosphate + H2O <=> 6-Carboxy-5,6,7,8-tetrahydropterin + Acetaldehyde + Triphosphate (R09959, EC 4.1.2.50). Catalysed by 6-pyruvoyltetrahydropterin/6-carboxytetrahydropterin synthase: VPBB_1734.
6) 6-Carboxy-5,6,7,8-tetrahydropterin => 7-Carboxy-7-carbaguanine. 6-Carboxy-5,6,7,8-tetrahydropterin <=> 7-Carboxy-7-carbaguanine + Ammonia (R10002, EC 4.3.99.3). Catalysed by 7-carboxy-7-deazaguanine synthase: VPBB_1499.
7) 7-Carboxy-7-carbaguanine => 7-Cyano-7-carbaguanine. 2 ATP + Ammonia + 7-Carboxy-7-carbaguanine <=> 2 AMP + 2 Diphosphate + 7-Cyano-7-carbaguanine (R09978, EC 6.3.4.20). Catalysed by 7-cyano-7-deazaguanine synthase: VPBB_1498.
8) 7-Cyano-7-carbaguanine => 7-Aminomethyl-7-carbaguanine. 7-Aminomethyl-7-carbaguanine + 2 NADP+ <=> 7-Cyano-7-carbaguanine + 2 NADPH + 2 H+ (R07605, EC 1.7.1.13). Catalysed by 7-cyano-7-deazaguanine reductase: VPBB_0672.

Molybdenum cofactor biosynthesis, GTP => molybdenum cofactor (module M00880, complete in this genome)
1) GTP => (8S)-3',8-Cyclo-7,8-dihydroguanosine 5'-triphosphate. GTP + S-Adenosyl-L-methionine + Reduced acceptor <=> (8S)-3',8-Cyclo-7,8-dihydroguanosine 5'-triphosphate + 5'-Deoxyadenosine + L-Methionine + Acceptor (R09394, EC 4.1.99.22). Catalysed by GTP 3',8-cyclase: VPBB_1933.
2) (8S)-3',8-Cyclo-7,8-dihydroguanosine 5'-triphosphate => Precursor Z. (8S)-3',8-Cyclo-7,8-dihydroguanosine 5'-triphosphate + H2O <=> Precursor Z + Diphosphate (R11372, EC 4.6.1.17). Catalysed by cyclic pyranopterin monophosphate synthase: VPBB_1930.
3) Precursor Z => Molybdopterin. Precursor Z + 2 Thiocarboxy-[sulfur-carrier protein] <=> Molybdopterin + 2 Sulfur-carrier protein (R09395, EC 2.8.1.12). Catalysed by molybdopterin synthase catalytic subunit: VPBB_1928.
4) Molybdopterin => Adenylated molybdopterin. ATP + Molybdopterin <=> Diphosphate + Adenylated molybdopterin (R09726, EC 2.7.7.75). Catalysed by molybdopterin adenylyltransferase: VPBB_1932.
5) Adenylated molybdopterin => Molybdoenzyme molybdenum cofactor. Adenylated molybdopterin + Molybdate <=> Molybdoenzyme molybdenum cofactor + AMP + H2O (R09735, EC 2.10.1.1). Catalysed by molybdopterin molybdotransferase: VPBB_A1070, VPBB_1404.

Further reactions
  GTP => 2,5-Diamino-6-(5-phospho-D-ribosylamino)pyrimidin-4(3H)-one. GTP + 4 H2O <=> Formate + 2,5-Diamino-6-(5-phospho-D-ribosylamino)pyrimidin-4(3H)-one + 2 Orthophosphate (R00425, EC 3.5.4.25). Catalysed by GTP cyclohydrolase II: VPBB_1762, VPBB_A0005; 3,4-dihydroxy 2-butanone 4-phosphate synthase / GTP cyclohydrolase II: VPBB_0651.
  7,8-Dihydroneopterin 3'-triphosphate => 6-Pyruvoyltetrahydropterin. 7,8-Dihydroneopterin 3'-triphosphate <=> 6-Pyruvoyltetrahydropterin + Triphosphate (R04286, EC 4.2.3.12). Catalysed by 6-pyruvoyltetrahydropterin/6-carboxytetrahydropterin synthase: VPBB_1734.
  7,8-Dihydroneopterin => 7,8-Dihydroxanthopterin. 7,8-Dihydroneopterin + Oxygen <=> 7,8-Dihydroxanthopterin + Formate + Glycolaldehyde (R11037, EC 1.13.11.81). Catalysed by 7,8-dihydroneopterin aldolase/epimerase/oxygenase: VPBB_0394.
  7,8-Dihydroneopterin <=> 7,8-Dihydromonapterin (R11073, EC 5.1.99.8). Catalysed by 7,8-dihydroneopterin aldolase/epimerase/oxygenase: VPBB_0394.
  Dihydrofolate <=> Folate. Dihydrofolate + NAD+ <=> Folate + NADH + H+ (R02235, EC 1.5.1.3). Catalysed by dihydrofolate reductase: VPBB_0342.
  Folate => Tetrahydrofolate. Tetrahydrofolate + 2 NAD+ <=> Folate + 2 NADH + 2 H+ (R00937, EC 1.5.1.3). Catalysed by dihydrofolate reductase: VPBB_0342.
  Tetrahydrofolate <=> THF-L-glutamate. ATP + Tetrahydrofolate + L-Glutamate <=> ADP + Orthophosphate + THF-L-glutamate (R00942, EC 6.3.2.17). Catalysed by dihydrofolate synthase / folylpolyglutamate synthase: VPBB_2007.
  Folate => Tetrahydrofolate. Tetrahydrofolate + 2 NADP+ <=> Folate + 2 NADPH + 2 H+ (R00940, EC 1.5.1.3). Catalysed by dihydrofolate reductase: VPBB_0342.
  Dihydrofolate <=> Folate. Dihydrofolate + NADP+ <=> Folate + NADPH + H+ (R02236, EC 1.5.1.3). Catalysed by dihydrofolate reductase: VPBB_0342.
  Tetrahydrobiopterin => 4a-Hydroxytetrahydrobiopterin. L-Phenylalanine + Tetrahydrobiopterin + Oxygen <=> L-Tyrosine + 4a-Hydroxytetrahydrobiopterin (R07211, EC 1.14.16.1). Catalysed by phenylalanine-4-hydroxylase: VPBB_A0526.
  4a-Hydroxytetrahydrobiopterin => Dihydrobiopterin. 4a-Hydroxytetrahydrobiopterin <=> Dihydrobiopterin + H2O (R04734, EC 4.2.1.96). Catalysed by 4a-hydroxytetrahydrobiopterin dehydratase: VPBB_A0527.
  7,8-Dihydrobiopterin => Tetrahydrobiopterin. Tetrahydrobiopterin + NADP+ <=> 7,8-Dihydrobiopterin + NADPH + H+ (R11765, EC 1.5.1.3). Catalysed by dihydrofolate reductase: VPBB_0342.
  Molybdoenzyme molybdenum cofactor => Guanylyl molybdenum cofactor. Molybdoenzyme molybdenum cofactor + GTP <=> Guanylyl molybdenum cofactor + Diphosphate (R11581, EC 2.7.7.77). Catalysed by molybdenum cofactor guanylyltransferase: VPBB_1405.
  Chorismate => 4-Amino-4-deoxychorismate. Chorismate + L-Glutamine <=> 4-Amino-4-deoxychorismate + L-Glutamate (R01716, EC 2.6.1.85). Catalysed by para-aminobenzoate synthetase component II: VPBB_2652; para-aminobenzoate synthetase component I: VPBB_1726.
  4-Amino-4-deoxychorismate => 4-Aminobenzoate. 4-Amino-4-deoxychorismate <=> 4-Aminobenzoate + Pyruvate (R05553, EC 4.1.3.38). Catalysed by 4-amino-4-deoxychorismate lyase: VPBB_1885.
  THF-polyglutamate <=> THF-polyglutamate. ATP + THF-polyglutamate(n) + L-Glutamate <=> ADP + Orthophosphate + THF-polyglutamate(n+1) (R04241, EC 6.3.2.17). Catalysed by dihydrofolate synthase / folylpolyglutamate synthase: VPBB_2007.

Modules complete in this genome
  Tetrahydrofolate biosynthesis, GTP => THF (M00126)
  Molybdenum cofactor biosynthesis, GTP => molybdenum cofactor (M00880)
  PreQ1 biosynthesis, GTP => 7-Aminomethyl-7-deazaguanine (M00988)
